ppGpp biosynthesis in Isoalcanivorax pacificus
Subsystem of Alcanivorax-pacificus (paromita98/RECONSTRUCTION-OF-GENOME-SCALE-METABOLIC-MODEL), a genome-scale metabolic model of Isoalcanivorax pacificus. It holds 16 reactions and 5 genes.

- ATP + 2'-Deoxy-5-hydroxymethylcytidine-5'-diphosphate <=> ADP + 2'-Deoxy-5-hydroxymethylcytidine-5'-triphosphate in the cytosol. ATP:2'-deoxy-5-hydroxymethylcytidine-5'-diphosphate phosphotransferase (EC 2.7.4.6), encoded by NZ_CP004387_1_794327_794755.
- ATP + UDP <=> ADP + UTP in the cytosol. ATP:UDP phosphotransferase (EC 2.7.4.6), encoded by NZ_CP004387_1_794327_794755.
- ATP + GDP <=> ADP + GTP in the cytosol. ATP:GDP phosphotransferase (EC 2.7.4.6), encoded by NZ_CP004387_1_794327_794755.
- ATP + NDP <=> ADP + NTP in the cytosol. ATP:nucleoside-diphosphate phosphotransferase (EC 2.7.4.6), encoded by NZ_CP004387_1_794327_794755.
- ATP + GTP => 2 H+ + AMP + Guanosine 5'-triphosphate,3'-diphosphate in the cytosol. ATP:GTP 3'-diphosphotransferase (EC 2.7.6.5), encoded by NZ_CP004387_1_2809772_2807739 or NZ_CP004387_1_62966_61014.
- H2O + Guanosine 5'-triphosphate,3'-diphosphate => Phosphate + H+ + Guanosine 3',5'-bis(diphosphate) in the cytosol. Guanosine 3'-diphosphate 5'-triphosphate 5'-phosphohydrolase (EC 3.6.1.40), encoded by NZ_CP004387_1_423047_424480.
- H2O + Guanosine 3',5'-bis(diphosphate) => PPi + GDP in the cytosol. guanosine-3',5'-bis(diphosphate) 3'-diphosphohydrolase (EC 3.1.7.2), encoded by NZ_CP004387_1_2809772_2807739 or NZ_CP004387_1_63062_61020.
- ATP + CDP <=> ADP + CTP in the cytosol. ATP:CDP phosphotransferase (EC 2.7.4.6), encoded by NZ_CP004387_1_794327_794755.
- ATP + IDP <=> ADP + ITP in the cytosol. ATP:IDP phosphotransferase (EC 2.7.4.6), encoded by NZ_CP004387_1_794327_794755.
- ATP + dADP <=> ADP + dATP in the cytosol. ATP:dADP phosphotransferase (EC 2.7.4.6), encoded by NZ_CP004387_1_794327_794755.
- ATP + dGDP <=> ADP + dGTP in the cytosol. ATP:dGDP phosphotransferase (EC 2.7.4.6), encoded by NZ_CP004387_1_794327_794755.
- ATP + dTDP <=> ADP + TTP in the cytosol. ATP:dTDP phosphotransferase (EC 2.7.4.6), encoded by NZ_CP004387_1_794327_794755.
- ATP + dCDP <=> ADP + dCTP in the cytosol. ATP:dCDP phosphotransferase (EC 2.7.4.6), encoded by NZ_CP004387_1_794327_794755.
- ATP + dUDP <=> ADP + dUTP in the cytosol. ATP:dUDP phosphotransferase (EC 2.7.4.6), encoded by NZ_CP004387_1_794327_794755.
- ATP + dIDP <=> ADP + dITP in the cytosol. ATP:dIDP phosphotransferase (EC 2.7.4.6), encoded by NZ_CP004387_1_794327_794755.
- ATP + GDP => 2 H+ + AMP + Guanosine 3',5'-bis(diphosphate) in the cytosol. GDP diphosphokinase (EC 2.7.6.5), encoded by NZ_CP004387_1_2809772_2807739 or NZ_CP004387_1_62966_61014.

Genes: NZ_CP004387_1_794327_794755, NZ_CP004387_1_2809772_2807739, NZ_CP004387_1_63062_61020, NZ_CP004387_1_62966_61014, NZ_CP004387_1_423047_424480